Glycine, serine and threonine metabolism in Gardnerella vaginalis (strain ATCC 14019 / 317)
Subsystem of Path2Models BMID000000141481, a genome-scale metabolic model of Gardnerella vaginalis (strain ATCC 14019 / 317). It holds 18 reactions and 28 genes.
The model assigns no subsystems; reactions are grouped by the KEGG pathway of their KEGG reaction, so a group may be only a fragment of its pathway. Arrows are two-way because the pipeline did not curate directions.

1. ATP:L-aspartate 4-phosphotransferase (MNXR861_i), EC 2.7.2.4
   ATP + L-aspartate(1-) <=> 4-phosphonato-L-aspartic acid(2-) + ADP  (intracellular)
   Genes: HMPREF0421_20041 or HMPREF0421_20042 or MetaCyc_GI3V_42_MONOMER or MetaCyc_GI3V_43_MONOMER

2. L-Aspartate-4-semialdehyde:NADP+ oxidoreductase (phosphorylating) (MNXR832_i), EC 1.2.1.11
   H(+) + 4-phosphonato-L-aspartic acid(2-) + NADPH <=> L-aspartate 4-semialdehyde + NADP(+) + phosphate  (intracellular)
   Genes: HMPREF0421_20040 or MetaCyc_GI3V_41_MONOMER

3. L-Homoserine:NAD+ oxidoreductase (MNXR3044_i), EC 1.1.1.3
   H(+) + NADH(2-) + L-aspartate 4-semialdehyde <=> L-homoserine zwitterion + NAD(+)  (intracellular)
   Genes: HMPREF0421_20315

4. ATP:L-homoserine O-phosphotransferase (MNXR3047_i), EC 2.7.1.39
   H(+) + O-phosphonato-L-homoserine(2-) + ADP <=> ATP + L-homoserine zwitterion  (intracellular)
   Genes: HMPREF0421_20316 or MetaCyc_GI3V_328_MONOMER

5. L-homoserine:NADP+ oxidoreductase (MNXR3045_i), EC 1.1.1.3
   H(+) + L-aspartate 4-semialdehyde + NADPH <=> L-homoserine zwitterion + NADP(+)  (intracellular)
   Genes: HMPREF0421_20315 or MetaCyc_GI3V_327_MONOMER

6. L-threonine:NAD+ oxidoreductase (MNXR5057_i), EC 1.1.1.103
   2 H(+) + NADH(2-) + L-2-amino-3-oxobutanoate <=> L-threonine zwitterion + NAD(+)  (intracellular)
   Genes: MetaCyc_GI3V_875_MONOMER

7. 3-Phospho-D-glycerate:NAD+ 2-oxidoreductase (MNXR4184_i), EC 1.1.1.95
   H(+) + NADH(2-) + 3-phospho-hydroxypyruvate <=> 3-phospho-D-glycerate + NAD(+)  (intracellular)

8. 2-Phospho-D-glycerate 2,3-phosphomutase (MNXR4195_i), EC 5.4.2.1, 5.4.2.4
   3-phospho-D-glycerate <=> 2-phospho-D-glycerate  (intracellular)
   Genes: HMPREF0421_20231 or HMPREF0421_20538 or HMPREF0421_20973 or HMPREF0421_21096 or MetaCyc_GI3V_240_MONOMER or MetaCyc_GI3V_559_MONOMER or MetaCyc_GI3V_1010_MONOMER or MetaCyc_GI3V_1135_MONOMER or MetaCyc_GI3V_1361_MONOMER

9. ATP:(R)-glycerate 2-phosphotransferase (MNXR2757_i), EC 2.7.1.165, 2.7.1.31
   H(+) + 2-phospho-D-glycerate + ADP <=> D-glycerate + ATP  (intracellular)

10. O-phospho-L-homoserine phosphate-lyase (adding water;L-threonine-forming) (MNXR5064_i), EC 4.2.3.1, 4.2.99.2
   O-phosphonato-L-homoserine(2-) + H2O <=> L-threonine zwitterion + phosphate  (intracellular)
   Genes: HMPREF0421_20865 or MetaCyc_GI3V_900_MONOMER

11. L-threonine ammonia-lyase (2-oxobutanoate-forming) (MNXR5058_i), EC 4.3.1.19
   NH4(+) + 2-oxobutanoate <=> L-threonine zwitterion  (intracellular)

12. O-phospho-L-serine phosphohydrolase (MNXR4486_i), EC 3.1.3.2, 3.1.3.26, 3.1.3.3, 3.1.3.8
   H2O + O-phospho-L-serine <=> L-serine + phosphate  (intracellular)
   Genes: HMPREF0421_20795 or MetaCyc_GI3V_828_MONOMER

13. L-serine ammonia-lyase (MNXR4812_i), EC 4.2.1.13, 4.3.1.15, 4.3.1.17, 4.3.1.19
   NH4(+) + pyruvate <=> L-serine  (intracellular)
   Genes: HMPREF0421_20456 or MetaCyc_GI3V_473_MONOMER

14. 5,10-Methylenetetrahydrofolate:glycine hydroxymethyltransferase (MNXR2619_i), EC 2.1.2.1
   (6R)-5,10-methylenetetrahydrofolate + H2O + glycine <=> L-serine + (6S)-5,6,7,8-tetrahydrofolate  (intracellular)

15. Trimethylaminoacetate:L-homosysteine S-methyltransferase (MNXR949_i), EC 2.1.1.5
   homocysteine zwitterion + betaine <=> N,N-dimethylglycine zwitterion + L-methionine zwitterion  (intracellular)
   Genes: HMPREF0421_20744

16. 3-Phosphoserine:2-oxoglutarate aminotransferase (MNXR32268_i), EC 2.6.1.52
   2-oxoglutarate + O-phospho-L-serine <=> 3-phospho-hydroxypyruvate + L-glutamate  (intracellular)

17. aminoacetone:oxygen oxidoreductase(deaminating) (MNXR314_i), EC 1.4.3.21, 1.4.3.4
   NH4(+) + hydrogen peroxide + methylglyoxal <=> ammonioacetone + H2O + dioxygen  (intracellular)

18. glycine:oxygen oxidoreductase (deaminating) (MNXR2774_i), EC 1.4.3.19, 1.4.3.3
   H2O + glycine + dioxygen <=> NH4(+) + hydrogen peroxide + glyoxylate  (intracellular)
   Genes: MetaCyc_GI3V_262_MONOMER